D-Alanine metabolism in Campylobacter jejuni subsp. jejuni 81116
Subsystem of 407148.6 (emmamglass/PATHGENN), a genome-scale metabolic model of Campylobacter jejuni subsp. jejuni 81116. It holds 3 reactions and 4 genes.
The model file names no subsystems; reactions are grouped by the subsystem or pathway that their identifiers have in BiGG, VMH, KEGG or MetaCyc, so a group may be only a fragment of its pathway.
Identifiers like cju:C8J_0842 are KEGG genes, often of other species, which seem to stand in for this genome's matching genes.

reaction | equation | compartment | EC | gene rule | PMID
rxn38030_c: ALAR | L-Alanine <-> D-Alanine | cytosol | 5.1.1.1 | cju:C8J_0842 | -
rxn06227_c: D-Alanine:poly(ribitol phosphate) ligase (AMP-forming) | (Ribitol phosphate)n + ATP + D-Alanine <-> O-D-Alanyl-poly(ribitol phosphate) + PPi + AMP + H+ | cytosol | 6.1.1.13 | cff:CFF8240_1464 or cju:C8J_1240 | -
rxn38070_c: ALAALAr | ATP + 2 D-Alanine -> Ala-Ala + ADP + Phosphate + H+ | cytosol | 6.3.2.4 | cju:C8J_0749 | -